Fischerella-sp-NIES-3754 (paromita98/RECONSTRUCTION-OF-GENOME-SCALE-METABOLIC-MODEL): linoleate biosynthesis II (animals)
Organism: an organism or community that the file does not name
33 reactions.

reaction | equation | compartment | EC | gene rule | PMID
Butanoate:CoA ligase (AMP-forming) | ATP + CoA + Butyrate → PPi + H+ + AMP + Butyryl-CoA | cytosol | 6.2.1.3 | - | -
Palmitate:CoA ligase (AMP-forming) | ATP + CoA + Palmitate → PPi + H+ + AMP + Palmitoyl-CoA | cytosol | 6.2.1.3 | - | -
FACOAL140(ISO) | ATP + CoA + fa1 → PPi + AMP + fa1coa | cytosol | 6.2.1.3 | - | -
FACOAL150(anteiso) | ATP + CoA + fa4 → PPi + AMP + fa4coa | cytosol | 6.2.1.3 | - | -
FACOAL150(ISO) | ATP + CoA + fa3 → PPi + AMP + fa3coa | cytosol | 6.2.1.3 | - | -
FACOAL160(ISO) | ATP + CoA + fa6 → PPi + AMP + fa6coa | cytosol | 6.2.1.3 | - | -
FACOAL170(anteiso) | ATP + CoA + fa12 → PPi + AMP + fa12coa | cytosol | 6.2.1.3 | - | -
FACOAL170(ISO) | ATP + CoA + fa11 → PPi + AMP + fa11coa | cytosol | 6.2.1.3 | - | -
acyl-coenzyme A ligase | ATP + CoA + Myristic acid → PPi + H+ + AMP + Myristoyl-CoA | cytosol | 6.2.1.3 | - | -
fatty-acid-CoA ligase (decanoate transport via vectoral Co-A coupling) | ATP [cytosol] + CoA [cytosol] + H+ [extracellular space] + Decanoate [extracellular space] → PPi [cytosol] + 2 H+ [cytosol] + AMP [cytosol] + Decanoyl-CoA [cytosol] | several | 6.2.1.3 | - | -
fatty-acid-CoA ligase (dodecanoate transport via vectoral Co-A coupling) | ATP [cytosol] + CoA [cytosol] + H+ [extracellular space] + ddca [extracellular space] → PPi [cytosol] + 2 H+ [cytosol] + AMP [cytosol] + Lauroyl-CoA [cytosol] | several | 6.2.1.3 | - | -
fatty-acid-CoA ligase (tetradecanoate transport via vectoral Co-A coupling) | ATP [cytosol] + CoA [cytosol] + H+ [extracellular space] + Myristic acid [extracellular space] → PPi [cytosol] + 2 H+ [cytosol] + AMP [cytosol] + Myristoyl-CoA [cytosol] | several | 6.2.1.3 | - | -
fatty-acid-CoA ligase (tetradecenoate transport via vectoral Co-A coupling) | ATP [cytosol] + CoA [cytosol] + H+ [extracellular space] + tetradecenoate [extracellular space] → PPi [cytosol] + H+ [cytosol] + AMP [cytosol] + Tetradecenoyl-CoA [cytosol] | several | 6.2.1.3 | - | -
fatty-acid-CoA ligase (hexadecanoate transport via vectoral Co-A coupling) | ATP [cytosol] + CoA [cytosol] + H+ [extracellular space] + Palmitate [extracellular space] → PPi [cytosol] + 2 H+ [cytosol] + AMP [cytosol] + Palmitoyl-CoA [cytosol] | several | 6.2.1.3 | - | -
fatty-acid-CoA ligase (hexadecenoate transport via vectoral Co-A coupling) | ATP [cytosol] + CoA [cytosol] + H+ [extracellular space] + hexadecenoate [extracellular space] → PPi [cytosol] + H+ [cytosol] + AMP [cytosol] + Hexadecenoyl-CoA [cytosol] | several | 6.2.1.3 | - | -
fatty-acid-CoA ligase (octadecanoate transport via vectoral Co-A coupling) | ATP [cytosol] + CoA [cytosol] + H+ [extracellular space] + ocdca [extracellular space] → PPi [cytosol] + 2 H+ [cytosol] + AMP [cytosol] + strcoa [cytosol] | several | 6.2.1.3 | - | -
fatty-acid-CoA ligase (octadecenoate transport via vectoral Co-A coupling) | ATP [cytosol] + CoA [cytosol] + H+ [extracellular space] + octadecenoate [extracellular space] → PPi [cytosol] + H+ [cytosol] + AMP [cytosol] + Octadecenoyl-CoA [cytosol] | several | 6.2.1.3 | - | -
fatty-acid-CoA ligase (hexanoate transport via vectoral Co-A coupling) | ATP [cytosol] + CoA [cytosol] + H+ [extracellular space] + Hexanoate [extracellular space] → PPi [cytosol] + 2 H+ [cytosol] + AMP [cytosol] + Hexanoyl-CoA [cytosol] | several | 6.2.1.3 | - | -
fatty-acid-CoA ligase (octanoate transport via vectoral Co-A coupling) | ATP [cytosol] + CoA [cytosol] + H+ [extracellular space] + octanoate [extracellular space] → PPi [cytosol] + 2 H+ [cytosol] + AMP [cytosol] + Octanoyl-CoA [cytosol] | several | 6.2.1.3 | - | -
octanoyl-CoA ligase | ATP + CoA + octanoate → PPi + H+ + AMP + Octanoyl-CoA | cytosol | 6.2.1.3 | - | -
fatty-acid--CoA ligase (octadecynoate) | ATP + CoA + octadecynoate → PPi + AMP + Octadecynoyl-CoA | cytosol | 6.2.1.3 | - | -
acyl-coenzyme A ligase | ATP + CoA + ocdca → PPi + H+ + AMP + strcoa | cytosol | 6.2.1.3 | - | -
acyl-coenzyme A ligase | ATP + CoA + ddca → PPi + H+ + AMP + Lauroyl-CoA | cytosol | 6.2.1.3 | - | -
fatty-acid--CoA ligase (decanoate), peroxisomal | ATP + CoA + Decanoate → PPi + H+ + AMP + Decanoyl-CoA | cytosol | 6.2.1.3 | - | -
fatty-acid--CoA ligase (Iso-C16:1) | ATP + CoA + Fatty acid (Iso-C16:1) ⇌ PPi + H+ + AMP + Iso-C16:1 CoA | cytosol | 6.2.1.3 | - | -
fatty-acid--CoA ligase (anteiso-C17:1) | ATP + CoA + Fatty acid (Anteiso-C17:1) ⇌ PPi + H+ + AMP + Anteiso-C17:1 CoA | cytosol | 6.2.1.3 | - | -
fatty-acid--CoA ligase (Iso-C17:1) | ATP + CoA + Fatty acid (Iso-C17:1) ⇌ PPi + H+ + AMP + Iso-C17:1 CoA | cytosol | 6.2.1.3 | - | -
fatty-acid--CoA ligase (Iso-C14:0) | ATP + CoA + fa1 → PPi + AMP + Iso-C14:0 CoA | cytosol | 6.2.1.3 | - | -
fatty-acid--CoA ligase (anteiso-C15:0) | ATP + CoA + fa4 → PPi + AMP + Anteiso-C15:0 CoA | cytosol | 6.2.1.3 | - | -
fatty-acid--CoA ligase (Iso-C15:0) | ATP + CoA + fa3 → PPi + AMP + Iso-C15:0 CoA | cytosol | 6.2.1.3 | - | -
fatty-acid--CoA ligase (Iso-C16:0) | ATP + CoA + fa6 → PPi + AMP + Iso-C16:0 CoA | cytosol | 6.2.1.3 | - | -
fatty-acid--CoA ligase (Iso-C17:0) | ATP + CoA + fa11 → PPi + AMP + Iso-C17:0 CoA | cytosol | 6.2.1.3 | - | -
acyl coa transferase (c18:1(c9)) | ATP + CoA + Oleate → PPi + H+ + AMP + cis-octadec-9-enoyl-coa | cytosol | 6.2.1.3 | - | -